AGORA2 Streptococcus agalactiae str Gottschalk 13227: Terpenoid backbone biosynthesis
Organism: Streptococcus agalactiae str Gottschalk 13227
8 reactions and 6 genes.

1. geranylgeranyltranstransferase, EC 2.5.1.81
   2-trans,6-trans,10-trans-geranylgeranyl diphosphate(3-) + Isopentenyl diphosphate → all-trans-Pentaprenyl diphosphate + Diphosphate  (cytosol)
   Genes: SAG0210_RS116490

2. trans-pentaprenyltranstransferase, EC 2.5.1.90
   Isopentenyl diphosphate + all-trans-Pentaprenyl diphosphate → all-trans-Hexaprenyl diphosphate + Diphosphate  (cytosol)
   Genes: SAG0210_RS116490

3. trans-hexaprenyltranstransferase, EC 2.5.1.30
   all-trans-Hexaprenyl diphosphate + Isopentenyl diphosphate → all-trans-Heptaprenyl diphosphate + Diphosphate  (cytosol)
   Genes: SAG0210_RS116490 and unknown gene

4. all-trans-Heptaprenyltransferase, EC 2.5.1.90
   all-trans-Heptaprenyl diphosphate + Isopentenyl diphosphate → all-trans-Octaprenyl diphosphate + Diphosphate  (cytosol)

5. dimethylallyl-diphosphate:leachianone-G 2-dimethylallyltransferase
   Dimethylallyl diphosphate + Leachianone G ⇌ Diphosphate + Sophoraflavanone G  (cytosol)
   Genes: SAG0210_RS117000

6. 2-C-methyl-D-erythritol 4-phosphate cytidylyltransferase, EC 2.7.7.60
   2-C-methyl-D-erythritol 4-phosphate + CTP + H+ → 4-(cytidine 5-diphospho)-2-C-methyl-D-erythritol + Diphosphate  (cytosol)
   Genes: WP_001868335.1 or SAG0210_RS121555

7. 4-(cytidine 5-diphospho)-2-C-methyl-D-erythritol kinase, EC 2.7.1.148
   4-(cytidine 5-diphospho)-2-C-methyl-D-erythritol + ATP → 2-phospho-4-(cytidine 5-diphospho)-2-C-methyl-D-erythritol + ADP + H+  (cytosol)
   Genes: SAG0210_RS113375

8. S-prenyl-L-cysteine:oxygen oxidoreductase
   H2O + O2 + Prenyl-L-cysteine → L-cysteine + Hydrogen peroxide + Prenal  (cytosol)
   Genes: WP_000438899.1

Genes: SAG0210_RS113375, SAG0210_RS116490, SAG0210_RS117000, WP_001868335.1, SAG0210_RS121555, WP_000438899.1